# Biosynthesis of secondary metabolites - Aquitalea magnusonii (part 1 of 3)
KEGG pathway amah01110
Organism: Aquitalea magnusonii (Prokaryotes > Bacteria > Betaproteobacteria > Aquitalea)
The steps and any description are KEGG's general ones. This genome's genes are matched to them by orthology.
Class: Pathway map

Heme biosynthesis, plants and bacteria, glutamate => heme (module M00121, complete in this genome):
1. L-Glutamate <=> L-Glutamyl-tRNA(Glu). tRNA(Glu) + L-Glutamate + ATP <=> L-Glutamyl-tRNA(Glu) + Diphosphate + AMP (R05578, EC 6.1.1.17). Catalysed by glutamyl-tRNA synthetase: DLM_2505.
2. L-Glutamyl-tRNA(Glu) <=> (S)-4-Amino-5-oxopentanoate. L-Glutamyl-tRNA(Glu) + NADPH + H+ <=> (S)-4-Amino-5-oxopentanoate + tRNA(Glu) + NADP+ (R04109, EC 1.2.1.70). Catalysed by glutamyl-tRNA reductase: DLM_4054.
3. (S)-4-Amino-5-oxopentanoate <=> 5-Aminolevulinate. 5-Aminolevulinate <=> (S)-4-Amino-5-oxopentanoate (R02272, EC 5.4.3.8). Catalysed by glutamate-1-semialdehyde 2,1-aminomutase: DLM_1852, DLM_3378, DLM_3998.
4. 5-Aminolevulinate <=> Porphobilinogen. 2 5-Aminolevulinate <=> Porphobilinogen + 2 H2O (R00036, EC 4.2.1.24). Catalysed by porphobilinogen synthase: DLM_3021.
5. Porphobilinogen <=> Hydroxymethylbilane. 4 Porphobilinogen + H2O <=> Hydroxymethylbilane + 4 Ammonia (R00084, EC 2.5.1.61). Catalysed by hydroxymethylbilane synthase: DLM_4123.
6. Hydroxymethylbilane <=> Uroporphyrinogen III. Hydroxymethylbilane <=> Uroporphyrinogen III + H2O (R03165, EC 4.2.1.75). Catalysed by uroporphyrinogen-III synthase: DLM_4122.
7. Uroporphyrinogen III <=> Coproporphyrinogen III. Uroporphyrinogen III <=> Coproporphyrinogen III + 4 CO2 (R03197, EC 4.1.1.37). Catalysed by uroporphyrinogen decarboxylase: DLM_0155.
8. Coproporphyrinogen III <=> Protoporphyrinogen IX. Coproporphyrinogen III + Oxygen <=> Protoporphyrinogen IX + 2 CO2 + 2 H2O (R03220, EC 1.3.3.3). Catalysed by coproporphyrinogen III oxidase: DLM_3616. Alternatively: Coproporphyrinogen III + 2 S-Adenosyl-L-methionine <=> Protoporphyrinogen IX + 2 CO2 + 2 L-Methionine + 2 5'-Deoxyadenosine (R06895, EC 1.3.98.3). Catalysed by oxygen-independent coproporphyrinogen III oxidase: DLM_3280, DLM_4056.
9. Protoporphyrinogen IX => Protoporphyrin. Protoporphyrinogen IX + 3 Oxygen <=> Protoporphyrin + 3 Hydrogen peroxide (R03222, EC 1.3.3.4). Catalysed by protoporphyrinogen/coproporphyrinogen III oxidase: DLM_3010. Alternatively: Protoporphyrinogen IX + 3 Acceptor <=> Protoporphyrin + 3 Reduced acceptor (R12605, EC 1.3.99.-). Catalysed by protoporphyrinogen IX oxidase: DLM_3995.
10. Protoporphyrin <=> Heme. Protoporphyrin + Fe2+ <=> Heme + 2 H+ (R00310, EC 4.98.1.1). Catalysed by protoporphyrin/coproporphyrin ferrochelatase: DLM_1800.

Valine/isoleucine biosynthesis, pyruvate => valine / 2-oxobutanoate => isoleucine (module M00019, complete in this genome):
1. Pyruvate <=> (S)-2-Acetolactate. (S)-2-Acetolactate + CO2 <=> 2 Pyruvate (R00226, EC 2.2.1.6). Catalysed by acetolactate synthase I/II/III large subunit: DLM_3733; acetolactate synthase I/III small subunit: DLM_3732.
2. (S)-2-Acetolactate <=> 3-Hydroxy-3-methyl-2-oxobutanoic acid (R05071, EC 1.1.1.86). Catalysed by ketol-acid reductoisomerase: DLM_3731.
3. 3-Hydroxy-3-methyl-2-oxobutanoic acid <=> (R)-2,3-Dihydroxy-3-methylbutanoate. (R)-2,3-Dihydroxy-3-methylbutanoate + NADP+ <=> 3-Hydroxy-3-methyl-2-oxobutanoic acid + NADPH + H+ (R04440, EC 1.1.1.86). Catalysed by ketol-acid reductoisomerase: DLM_3731.
  Alternative to steps 2-3: (S)-2-Acetolactate => (R)-2,3-Dihydroxy-3-methylbutanoate. (R)-2,3-Dihydroxy-3-methylbutanoate + NADP+ <=> (S)-2-Acetolactate + NADPH + H+ (R04439, EC 1.1.1.86). Catalysed by ketol-acid reductoisomerase: DLM_3731.
4. (R)-2,3-Dihydroxy-3-methylbutanoate <=> 3-Methyl-2-oxobutanoic acid. (R)-2,3-Dihydroxy-3-methylbutanoate <=> 3-Methyl-2-oxobutanoic acid + H2O (R04441, EC 4.2.1.9). Catalysed by dihydroxy-acid dehydratase: DLM_0456.
5. 3-Methyl-2-oxobutanoic acid <=> L-Valine. L-Valine + 2-Oxoglutarate <=> 3-Methyl-2-oxobutanoic acid + L-Glutamate (R01214, EC 2.6.1.42). Catalysed by branched-chain amino acid aminotransferase: DLM_2281.
6. New starting compound: 2-Oxobutanoate <=> (S)-2-Aceto-2-hydroxybutanoate. Pyruvate + 2-Oxobutanoate <=> (S)-2-Aceto-2-hydroxybutanoate + CO2 (R08648, EC 2.2.1.6). Catalysed by acetolactate synthase I/II/III large subunit: DLM_3733; acetolactate synthase I/III small subunit: DLM_3732.
7. (S)-2-Aceto-2-hydroxybutanoate <=> (R)-3-Hydroxy-3-methyl-2-oxopentanoate (R05069, EC 1.1.1.86). Catalysed by ketol-acid reductoisomerase: DLM_3731.
8. (R)-3-Hydroxy-3-methyl-2-oxopentanoate <=> (R)-2,3-Dihydroxy-3-methylpentanoate. (R)-2,3-Dihydroxy-3-methylpentanoate + NADP+ <=> (R)-3-Hydroxy-3-methyl-2-oxopentanoate + NADPH + H+ (R05068, EC 1.1.1.86). Catalysed by ketol-acid reductoisomerase: DLM_3731.
9. (R)-2,3-Dihydroxy-3-methylpentanoate <=> (S)-3-Methyl-2-oxopentanoic acid. (R)-2,3-Dihydroxy-3-methylpentanoate <=> (S)-3-Methyl-2-oxopentanoic acid + H2O (R05070, EC 4.2.1.9). Catalysed by dihydroxy-acid dehydratase: DLM_0456.
10. (S)-3-Methyl-2-oxopentanoic acid <=> L-Isoleucine. L-Isoleucine + 2-Oxoglutarate <=> (S)-3-Methyl-2-oxopentanoic acid + L-Glutamate (R02199, EC 2.6.1.42). Catalysed by branched-chain amino acid aminotransferase: DLM_2281.

Histidine biosynthesis, PRPP => histidine (module M00026, complete in this genome):
1. 5-Phospho-alpha-D-ribose 1-diphosphate <=> 1-(5-Phospho-D-ribosyl)-ATP. 1-(5-Phospho-D-ribosyl)-ATP + Diphosphate <=> ATP + 5-Phospho-alpha-D-ribose 1-diphosphate (R01071, EC 2.4.2.17). Catalysed by ATP phosphoribosyltransferase: DLM_3713; ATP phosphoribosyltransferase regulatory subunit: DLM_0578.
2. 1-(5-Phospho-D-ribosyl)-ATP <=> Phosphoribosyl-AMP. 1-(5-Phospho-D-ribosyl)-ATP + H2O <=> Phosphoribosyl-AMP + Diphosphate (R04035, EC 3.6.1.31). Catalysed by phosphoribosyl-ATP pyrophosphohydrolase: DLM_3704.
3. Phosphoribosyl-AMP <=> 5-(5-Phospho-D-ribosylaminoformimino)-1-(5-phosphoribosyl)-imidazole-4-carboxamide. Phosphoribosyl-AMP + H2O <=> 5-(5-Phospho-D-ribosylaminoformimino)-1-(5-phosphoribosyl)-imidazole-4-carboxamide (R04037, EC 3.5.4.19). Catalysed by phosphoribosyl-AMP cyclohydrolase: DLM_3705.
4. 5-(5-Phospho-D-ribosylaminoformimino)-1-(5-phosphoribosyl)-imidazole-4-carboxamide <=> N-(5'-Phospho-D-1'-ribulosylformimino)-5-amino-1-(5''-phospho-D-ribosyl)-4-imidazolecarboxamide (R04640, EC 5.3.1.16). Catalysed by phosphoribosylformimino-5-aminoimidazole carboxamide ribotide isomerase: DLM_3707.
5. N-(5'-Phospho-D-1'-ribulosylformimino)-5-amino-1-(5''-phospho-D-ribosyl)-4-imidazolecarboxamide <=> D-erythro-1-(Imidazol-4-yl)glycerol 3-phosphate. N-(5'-Phospho-D-1'-ribulosylformimino)-5-amino-1-(5''-phospho-D-ribosyl)-4-imidazolecarboxamide + L-Glutamine <=> D-erythro-1-(Imidazol-4-yl)glycerol 3-phosphate + 1-(5'-Phosphoribosyl)-5-amino-4-imidazolecarboxamide + L-Glutamate (R04558, EC 4.3.2.10). Catalysed by imidazole glycerol-phosphate synthase subunit HisF: DLM_3706; imidazole glycerol-phosphate synthase subunit HisH: DLM_3708.
6. D-erythro-1-(Imidazol-4-yl)glycerol 3-phosphate <=> 3-(Imidazol-4-yl)-2-oxopropyl phosphate. D-erythro-1-(Imidazol-4-yl)glycerol 3-phosphate <=> 3-(Imidazol-4-yl)-2-oxopropyl phosphate + H2O (R03457, EC 4.2.1.19). Catalysed by imidazoleglycerol-phosphate dehydratase: DLM_3709.
7. 3-(Imidazol-4-yl)-2-oxopropyl phosphate <=> L-Histidinol phosphate. L-Histidinol phosphate + 2-Oxoglutarate <=> 3-(Imidazol-4-yl)-2-oxopropyl phosphate + L-Glutamate (R03243, EC 2.6.1.9). Catalysed by histidinol-phosphate aminotransferase: DLM_3480, DLM_3710, DLM_4010.
8. L-Histidinol phosphate <=> L-Histidinol. Reaction R03013. No gene is listed for this step.
9. L-Histidinol <=> L-Histidinal. L-Histidinol + NAD+ <=> L-Histidinal + NADH + H+ (R03012, EC 1.1.1.23). Catalysed by histidinol dehydrogenase: DLM_3712.
10. L-Histidinal <=> L-Histidine. L-Histidinal + H2O + NAD+ <=> L-Histidine + NADH + H+ (R01163, EC 1.1.1.23). Catalysed by histidinol dehydrogenase: DLM_3712.

Siroheme biosynthesis, glutamyl-tRNA => siroheme (module M00846, complete in this genome):
1. L-Glutamyl-tRNA(Glu) <=> (S)-4-Amino-5-oxopentanoate. Reaction R04109 (DLM_4054), as in step 2 of module M00121.
2. (S)-4-Amino-5-oxopentanoate <=> 5-Aminolevulinate. Reaction R02272 (DLM_1852, DLM_3378, DLM_3998), as in step 3 of module M00121.
3. 5-Aminolevulinate <=> Porphobilinogen. Reaction R00036 (DLM_3021), as in step 4 of module M00121.
4. Porphobilinogen <=> Hydroxymethylbilane. Reaction R00084 (DLM_4123), as in step 5 of module M00121.
5. Hydroxymethylbilane <=> Uroporphyrinogen III. Reaction R03165 (DLM_4122), as in step 6 of module M00121.
6. Uroporphyrinogen III <=> Precorrin 2. 2 S-Adenosyl-L-methionine + Uroporphyrinogen III <=> 2 S-Adenosyl-L-homocysteine + Precorrin 2 (R03194, EC 2.1.1.107). Catalysed by uroporphyrin-III C-methyltransferase / precorrin-2 dehydrogenase / sirohydrochlorin ferrochelatase: DLM_3546; uroporphyrin-III C-methyltransferase: DLM_1921, DLM_2766; uroporphyrin-III C-methyltransferase: DLM_4121.
7. Precorrin 2 <=> Sirohydrochlorin. Precorrin 2 + NAD+ <=> Sirohydrochlorin + NADH + H+ (R03947, EC 1.3.1.76). Catalysed by uroporphyrin-III C-methyltransferase / precorrin-2 dehydrogenase / sirohydrochlorin ferrochelatase: DLM_3546.
8. Sirohydrochlorin <=> Siroheme. Siroheme + 2 H+ <=> Fe2+ + Sirohydrochlorin (R02864, EC 4.99.1.4). Catalysed by uroporphyrin-III C-methyltransferase / precorrin-2 dehydrogenase / sirohydrochlorin ferrochelatase: DLM_3546.

Shikimate pathway, phosphoenolpyruvate + erythrose-4P => chorismate (module M00022, complete in this genome):
1. Phosphoenolpyruvate + D-Erythrose 4-phosphate <=> 2-Dehydro-3-deoxy-D-arabino-heptonate 7-phosphate. Phosphoenolpyruvate + D-Erythrose 4-phosphate + H2O <=> 2-Dehydro-3-deoxy-D-arabino-heptonate 7-phosphate + Orthophosphate (R01826, EC 2.5.1.54). Catalysed by 3-deoxy-7-phosphoheptulonate synthase: DLM_4028; 3-deoxy-7-phosphoheptulonate synthase: DLM_1813.
2. 2-Dehydro-3-deoxy-D-arabino-heptonate 7-phosphate <=> 3-Dehydroquinate. 2-Dehydro-3-deoxy-D-arabino-heptonate 7-phosphate <=> 3-Dehydroquinate + Orthophosphate (R03083, EC 4.2.3.4). Catalysed by 3-dehydroquinate synthase: DLM_3535.
3. 3-Dehydroquinate <=> 3-Dehydroshikimate. 3-Dehydroquinate <=> 3-Dehydroshikimate + H2O (R03084, EC 4.2.1.10). Catalysed by 3-dehydroquinate dehydratase II: DLM_0168, DLM_2164.
4. 3-Dehydroshikimate <=> Shikimate. Shikimate + NADP+ <=> 3-Dehydroshikimate + NADPH + H+ (R02413, EC 1.1.1.25). Catalysed by shikimate dehydrogenase: DLM_3078.
5. Shikimate <=> Shikimate 3-phosphate. ATP + Shikimate <=> ADP + Shikimate 3-phosphate (R02412, EC 2.7.1.71). Catalysed by shikimate kinase: DLM_3534.
6. Shikimate 3-phosphate <=> 5-O-(1-Carboxyvinyl)-3-phosphoshikimate. Phosphoenolpyruvate + Shikimate 3-phosphate <=> Orthophosphate + 5-O-(1-Carboxyvinyl)-3-phosphoshikimate (R03460, EC 2.5.1.19). Catalysed by 3-phosphoshikimate 1-carboxyvinyltransferase: DLM_2811.
7. 5-O-(1-Carboxyvinyl)-3-phosphoshikimate <=> Chorismate. 5-O-(1-Carboxyvinyl)-3-phosphoshikimate <=> Chorismate + Orthophosphate (R01714, EC 4.2.3.5). Catalysed by chorismate synthase: DLM_0387.

Tryptophan biosynthesis, chorismate => tryptophan (module M00023, complete in this genome):
1. Chorismate <=> Anthranilate. Chorismate + Ammonia <=> Anthranilate + Pyruvate + H2O (R00985, EC 4.1.3.27). Catalysed by anthranilate synthase component I: DLM_1139; anthranilate synthase component II: DLM_1864. Alternatively: Chorismate + L-Glutamine <=> Anthranilate + Pyruvate + L-Glutamate (R00986, EC 4.1.3.27). Catalysed by anthranilate synthase component I: DLM_1139; anthranilate synthase component II: DLM_1864.
2. Anthranilate <=> N-(5-Phospho-D-ribosyl)anthranilate. N-(5-Phospho-D-ribosyl)anthranilate + Diphosphate <=> Anthranilate + 5-Phospho-alpha-D-ribose 1-diphosphate (R01073, EC 2.4.2.18). Catalysed by anthranilate phosphoribosyltransferase: DLM_1865.
3. N-(5-Phospho-D-ribosyl)anthranilate <=> 1-(2-Carboxyphenylamino)-1-deoxy-D-ribulose 5-phosphate (R03509, EC 5.3.1.24). Catalysed by phosphoribosylanthranilate isomerase: DLM_2457.
4. 1-(2-Carboxyphenylamino)-1-deoxy-D-ribulose 5-phosphate <=> Indoleglycerol phosphate. 1-(2-Carboxyphenylamino)-1-deoxy-D-ribulose 5-phosphate <=> Indoleglycerol phosphate + CO2 + H2O (R03508, EC 4.1.1.48). Catalysed by indole-3-glycerol phosphate synthase: DLM_1067.
5. Indoleglycerol phosphate <=> L-Tryptophan. L-Serine + Indoleglycerol phosphate <=> L-Tryptophan + D-Glyceraldehyde 3-phosphate + H2O (R02722, EC 4.2.1.20). Catalysed by tryptophan synthase alpha chain: DLM_2455; tryptophan synthase beta chain: DLM_2456.

Glyoxylate cycle (module M00012, complete in this genome):
1. Acetyl-CoA + Oxaloacetate <=> Citrate. Citrate + CoA <=> Acetyl-CoA + H2O + Oxaloacetate (R00351, EC 2.3.3.1, 2.3.3.5). Catalysed by citrate synthase: DLM_0353; 2-methylcitrate synthase: DLM_1435.
2. Citrate <=> cis-Aconitate. Citrate <=> cis-Aconitate + H2O (R01325, EC 4.2.1.3). Catalysed by aconitate hydratase: DLM_2188; aconitate hydratase 2 / 2-methylisocitrate dehydratase: DLM_2020.
3. cis-Aconitate <=> Isocitrate. Isocitrate <=> cis-Aconitate + H2O (R01900, EC 4.2.1.3). Catalysed by aconitate hydratase: DLM_2188; aconitate hydratase 2 / 2-methylisocitrate dehydratase: DLM_2020.
4. Isocitrate <=> Glyoxylate. Isocitrate <=> Succinate + Glyoxylate (R00479, EC 4.1.3.1). Catalysed by isocitrate/methylisocitrate lyase: DLM_3027.
5. Acetyl-CoA + Glyoxylate <=> (S)-Malate. (S)-Malate + CoA <=> Acetyl-CoA + H2O + Glyoxylate (R00472, EC 2.3.3.9). Catalysed by malate synthase: DLM_3032.
6. (S)-Malate <=> Oxaloacetate. (S)-Malate + NAD+ <=> Oxaloacetate + NADH + H+ (R00342, EC 1.1.1.37). Catalysed by malate dehydrogenase: DLM_0346.

Threonine biosynthesis, aspartate => homoserine => threonine (module M00018, complete in this genome):
1. L-Aspartate <=> 4-Phospho-L-aspartate. ATP + L-Aspartate <=> ADP + 4-Phospho-L-aspartate (R00480, EC 2.7.2.4). Catalysed by aspartate kinase: DLM_0221.
2. 4-Phospho-L-aspartate <=> L-Aspartate 4-semialdehyde. L-Aspartate 4-semialdehyde + Orthophosphate + NADP+ <=> 4-Phospho-L-aspartate + NADPH + H+ (R02291, EC 1.2.1.11). Catalysed by aspartate-semialdehyde dehydrogenase: DLM_2461, DLM_2462.
3. L-Aspartate 4-semialdehyde <=> L-Homoserine. L-Homoserine + NAD+ <=> L-Aspartate 4-semialdehyde + NADH + H+ (R01773, EC 1.1.1.3). Catalysed by homoserine dehydrogenase: DLM_0184. Alternatively: L-Homoserine + NADP+ <=> L-Aspartate 4-semialdehyde + NADPH + H+ (R01775, EC 1.1.1.3). Catalysed by homoserine dehydrogenase: DLM_0184.
4. L-Homoserine <=> O-Phospho-L-homoserine. ATP + L-Homoserine <=> ADP + O-Phospho-L-homoserine (R01771, EC 2.7.1.39). Catalysed by homoserine kinase type II: DLM_3607.
5. O-Phospho-L-homoserine <=> L-Threonine. O-Phospho-L-homoserine + H2O <=> L-Threonine + Orthophosphate (R01466, EC 4.2.3.1). Catalysed by threonine synthase: DLM_0186.

Leucine biosynthesis, 2-oxoisovalerate => 2-oxoisocaproate (module M00432, complete in this genome):
1. 3-Methyl-2-oxobutanoic acid + Acetyl-CoA <=> alpha-Isopropylmalate. alpha-Isopropylmalate + CoA <=> Acetyl-CoA + 3-Methyl-2-oxobutanoic acid + H2O (R01213, EC 2.3.3.13). Catalysed by 2-isopropylmalate synthase: DLM_3729.
2. alpha-Isopropylmalate <=> (2R,3S)-3-Isopropylmalate. alpha-Isopropylmalate <=> 2-Isopropylmaleate + H2O (R03968, EC 4.2.1.33). Catalysed by 3-isopropylmalate/(R)-2-methylmalate dehydratase large subunit: DLM_2467; 3-isopropylmalate/(R)-2-methylmalate dehydratase small subunit: DLM_2465. Then: (2R,3S)-3-Isopropylmalate <=> 2-Isopropylmaleate + H2O (R04001, EC 4.2.1.33). Catalysed by 3-isopropylmalate/(R)-2-methylmalate dehydratase large subunit: DLM_2467; 3-isopropylmalate/(R)-2-methylmalate dehydratase small subunit: DLM_2465.
3. (2R,3S)-3-Isopropylmalate => 4-Methyl-2-oxopentanoate. (2R,3S)-3-Isopropylmalate + NAD+ <=> (2S)-2-Isopropyl-3-oxosuccinate + NADH + H+ (R04426, EC 1.1.1.85). Catalysed by 3-isopropylmalate dehydrogenase: DLM_2463. Then: 4-Methyl-2-oxopentanoate + CO2 <=> (2S)-2-Isopropyl-3-oxosuccinate (R01652). Non-enzymatic.

dTDP-L-Rha biosynthesis, Glc-1P => dTDP-L-Rha (module M00793, complete in this genome):
1. D-Glucose 1-phosphate <=> dTDP-glucose. dTTP + D-Glucose 1-phosphate <=> Diphosphate + dTDP-glucose (R02328, EC 2.7.7.24). Catalysed by glucose-1-phosphate thymidylyltransferase: DLM_3374.
2. dTDP-glucose <=> dTDP-4-oxo-6-deoxy-D-glucose. dTDP-glucose <=> dTDP-4-oxo-6-deoxy-D-glucose + H2O (R06513, EC 4.2.1.46). Catalysed by dTDP-glucose 4,6-dehydratase: DLM_3372.
3. dTDP-4-oxo-6-deoxy-D-glucose <=> dTDP-4-dehydro-beta-L-rhamnose (R06514, EC 5.1.3.13). Catalysed by dTDP-4-dehydrorhamnose 3,5-epimerase: DLM_4556.
4. dTDP-4-dehydro-beta-L-rhamnose <=> dTDP-L-rhamnose. dTDP-L-rhamnose + NADP+ <=> dTDP-4-dehydro-beta-L-rhamnose + NADPH + H+ (R02777, EC 1.1.1.133). Catalysed by dTDP-4-dehydrorhamnose reductase: DLM_3373.

Phenylalanine biosynthesis, chorismate => phenylpyruvate => phenylalanine (module M00024, complete in this genome):
1. Chorismate <=> Prephenate (R01715, EC 5.4.99.5). Catalysed by chorismate mutase / prephenate dehydratase: DLM_1816.
2. Prephenate <=> Phenylpyruvate. Prephenate <=> Phenylpyruvate + H2O + CO2 (R01373, EC 4.2.1.51). Catalysed by chorismate mutase / prephenate dehydratase: DLM_1816.
3. Phenylpyruvate <=> L-Phenylalanine. L-Phenylalanine + 2-Oxoglutarate <=> Phenylpyruvate + L-Glutamate (R00694, EC 2.6.1.57, 2.6.1.9). Catalysed by histidinol-phosphate aminotransferase: DLM_3480, DLM_3710, DLM_4010; aromatic-amino-acid transaminase: DLM_0484, DLM_1047.

Cysteine biosynthesis, serine => cysteine (module M00021, complete in this genome):
1. L-Serine <=> O-Acetyl-L-serine. L-Serine + Acetyl-CoA <=> O-Acetyl-L-serine + CoA (R00586, EC 2.3.1.30). Catalysed by serine O-acetyltransferase: DLM_2029, DLM_4258.
2. O-Acetyl-L-serine + Hydrogen sulfide <=> L-Cysteine. O-Acetyl-L-serine + Hydrogen sulfide <=> L-Cysteine + Acetate (R00897, EC 2.5.1.47). Catalysed by cysteine synthase: DLM_0489, DLM_4471.

Riboflavin biosynthesis, plants and bacteria, GTP => riboflavin/FMN/FAD (module M00125, partly present):
1. GTP <=> 2,5-Diamino-6-(5-phospho-D-ribosylamino)pyrimidin-4(3H)-one. GTP + 4 H2O <=> Formate + 2,5-Diamino-6-(5-phospho-D-ribosylamino)pyrimidin-4(3H)-one + 2 Orthophosphate (R00425, EC 3.5.4.25). Catalysed by GTP cyclohydrolase II: DLM_0755; 3,4-dihydroxy 2-butanone 4-phosphate synthase / GTP cyclohydrolase II: DLM_2002.
2. 2,5-Diamino-6-(5-phospho-D-ribosylamino)pyrimidin-4(3H)-one <=> 5-Amino-6-(5'-phosphoribosylamino)uracil. 2,5-Diamino-6-(5-phospho-D-ribosylamino)pyrimidin-4(3H)-one + H2O <=> 5-Amino-6-(5'-phosphoribosylamino)uracil + Ammonia (R03459, EC 3.5.4.26). Catalysed by diaminohydroxyphosphoribosylaminopyrimidine deaminase / 5-amino-6-(5-phosphoribosylamino)uracil reductase: DLM_0462.
3. 5-Amino-6-(5'-phosphoribosylamino)uracil <=> 5-Amino-6-(5'-phospho-D-ribitylamino)uracil. 5-Amino-6-(5'-phospho-D-ribitylamino)uracil + NADP+ <=> 5-Amino-6-(5'-phosphoribosylamino)uracil + NADPH + H+ (R03458, EC 1.1.1.193). Catalysed by diaminohydroxyphosphoribosylaminopyrimidine deaminase / 5-amino-6-(5-phosphoribosylamino)uracil reductase: DLM_0462.
4. 5-Amino-6-(5'-phospho-D-ribitylamino)uracil <=> 5-Amino-6-(1-D-ribitylamino)uracil. Reaction R07280. No gene is listed for this step.
5. New starting compound: D-Ribulose 5-phosphate <=> L-3,4-Dihydroxybutan-2-one 4-phosphate. D-Ribulose 5-phosphate <=> L-3,4-Dihydroxybutan-2-one 4-phosphate + Formate (R07281, EC 4.1.99.12). Catalysed by 3,4-dihydroxy 2-butanone 4-phosphate synthase: DLM_1528, DLM_4354; 3,4-dihydroxy 2-butanone 4-phosphate synthase / GTP cyclohydrolase II: DLM_2002.
6. 5-Amino-6-(1-D-ribitylamino)uracil + L-3,4-Dihydroxybutan-2-one 4-phosphate <=> 6,7-Dimethyl-8-(D-ribityl)lumazine. 5-Amino-6-(1-D-ribitylamino)uracil + L-3,4-Dihydroxybutan-2-one 4-phosphate <=> 6,7-Dimethyl-8-(D-ribityl)lumazine + 2 H2O + Orthophosphate (R04457, EC 2.5.1.78). Catalysed by 6,7-dimethyl-8-ribityllumazine synthase: DLM_2001.
7. 6,7-Dimethyl-8-(D-ribityl)lumazine <=> Riboflavin. 2 6,7-Dimethyl-8-(D-ribityl)lumazine <=> Riboflavin + 5-Amino-6-(1-D-ribitylamino)uracil (R00066, EC 2.5.1.9). Catalysed by riboflavin synthase: DLM_2003.
8. Riboflavin <=> FMN. ATP + Riboflavin <=> ADP + FMN (R00549, EC 2.7.1.26). Catalysed by riboflavin kinase / FMN adenylyltransferase: DLM_3061.
9. FMN <=> FAD. ATP + FMN <=> Diphosphate + FAD (R00161, EC 2.7.7.2). Catalysed by riboflavin kinase / FMN adenylyltransferase: DLM_3061.

C5 isoprenoid biosynthesis, non-mevalonate pathway (module M00096, partly present):
1. D-Glyceraldehyde 3-phosphate + Pyruvate <=> 1-Deoxy-D-xylulose 5-phosphate. Pyruvate + D-Glyceraldehyde 3-phosphate <=> 1-Deoxy-D-xylulose 5-phosphate + CO2 (R05636, EC 2.2.1.7). Catalysed by 1-deoxy-D-xylulose-5-phosphate synthase: DLM_2540.
2. 1-Deoxy-D-xylulose 5-phosphate <=> 2-C-Methyl-D-erythritol 4-phosphate. 2-C-Methyl-D-erythritol 4-phosphate + NADP+ <=> 1-Deoxy-D-xylulose 5-phosphate + NADPH + H+ (R05688, EC 1.1.1.267). Catalysed by 1-deoxy-D-xylulose-5-phosphate reductoisomerase: DLM_1970.
3. 2-C-Methyl-D-erythritol 4-phosphate <=> 4-(Cytidine 5'-diphospho)-2-C-methyl-D-erythritol. 2-C-Methyl-D-erythritol 4-phosphate + CTP <=> 4-(Cytidine 5'-diphospho)-2-C-methyl-D-erythritol + Diphosphate (R05633, EC 2.7.7.60). Catalysed by 2-C-methyl-D-erythritol 4-phosphate cytidylyltransferase: DLM_0439.
4. 4-(Cytidine 5'-diphospho)-2-C-methyl-D-erythritol <=> 2-Phospho-4-(cytidine 5'-diphospho)-2-C-methyl-D-erythritol. 4-(Cytidine 5'-diphospho)-2-C-methyl-D-erythritol + ATP <=> 2-Phospho-4-(cytidine 5'-diphospho)-2-C-methyl-D-erythritol + ADP (R05634, EC 2.7.1.148). Catalysed by 4-diphosphocytidyl-2-C-methyl-D-erythritol kinase: DLM_3412.
5. 2-Phospho-4-(cytidine 5'-diphospho)-2-C-methyl-D-erythritol <=> 2-C-Methyl-D-erythritol 2,4-cyclodiphosphate. 2-Phospho-4-(cytidine 5'-diphospho)-2-C-methyl-D-erythritol <=> 2-C-Methyl-D-erythritol 2,4-cyclodiphosphate + CMP (R05637, EC 4.6.1.12). Catalysed by 2-C-methyl-D-erythritol 2,4-cyclodiphosphate synthase: DLM_0440.
6. 2-C-Methyl-D-erythritol 2,4-cyclodiphosphate <=> 1-Hydroxy-2-methyl-2-butenyl 4-diphosphate. 2-C-Methyl-D-erythritol 2,4-cyclodiphosphate + 2 Reduced ferredoxin <=> 1-Hydroxy-2-methyl-2-butenyl 4-diphosphate + H2O + 2 Oxidized ferredoxin (R08689, EC 1.17.7.1). Catalysed by (E)-4-hydroxy-3-methylbut-2-enyl-diphosphate synthase: DLM_0569. Alternatively: 1-Hydroxy-2-methyl-2-butenyl 4-diphosphate + H2O + Oxidized flavodoxin <=> 2-C-Methyl-D-erythritol 2,4-cyclodiphosphate + Reduced flavodoxin (R10859, EC 1.17.7.3). Catalysed by (E)-4-hydroxy-3-methylbut-2-enyl-diphosphate synthase: DLM_0569.
7. 1-Hydroxy-2-methyl-2-butenyl 4-diphosphate <=> Isopentenyl diphosphate. 1-Hydroxy-2-methyl-2-butenyl 4-diphosphate + 2 Reduced ferredoxin + 2 H+ <=> Isopentenyl diphosphate + 2 Oxidized ferredoxin + H2O (R05884, EC 1.17.7.4). Catalysed by 4-hydroxy-3-methylbut-2-en-1-yl diphosphate reductase: DLM_3058.
8. Isopentenyl diphosphate <=> Dimethylallyl diphosphate. Reaction R01123. No gene is listed for this step.

Lysine biosynthesis, DAP aminotransferase pathway, aspartate => lysine (module M00527, partly present):
1. L-Aspartate <=> 4-Phospho-L-aspartate. Reaction R00480 (DLM_0221), as in step 1 of module M00018.
2. 4-Phospho-L-aspartate <=> L-Aspartate 4-semialdehyde. Reaction R02291 (DLM_2461, DLM_2462), as in step 2 of module M00018.
3. L-Aspartate 4-semialdehyde <=> (2S,4S)-4-Hydroxy-2,3,4,5-tetrahydrodipicolinate. L-Aspartate 4-semialdehyde + Pyruvate <=> (2S,4S)-4-Hydroxy-2,3,4,5-tetrahydrodipicolinate + H2O (R10147, EC 4.3.3.7). Catalysed by 4-hydroxy-tetrahydrodipicolinate synthase: DLM_3069.
4. (2S,4S)-4-Hydroxy-2,3,4,5-tetrahydrodipicolinate <=> 2,3,4,5-Tetrahydrodipicolinate. 2,3,4,5-Tetrahydrodipicolinate + NAD+ + H2O <=> (2S,4S)-4-Hydroxy-2,3,4,5-tetrahydrodipicolinate + NADH + H+ (R04198, EC 1.17.1.8). Catalysed by 4-hydroxy-tetrahydrodipicolinate reductase: DLM_0719. Alternatively: 2,3,4,5-Tetrahydrodipicolinate + NADP+ + H2O <=> (2S,4S)-4-Hydroxy-2,3,4,5-tetrahydrodipicolinate + NADPH + H+ (R04199, EC 1.17.1.8). Catalysed by 4-hydroxy-tetrahydrodipicolinate reductase: DLM_0719.
5. 2,3,4,5-Tetrahydrodipicolinate <=> LL-2,6-Diaminoheptanedioate. Reaction R07613. No gene is listed for this step.
6. LL-2,6-Diaminoheptanedioate <=> meso-2,6-Diaminoheptanedioate (R02735, EC 5.1.1.7). Catalysed by diaminopimelate epimerase: DLM_1810.
7. meso-2,6-Diaminoheptanedioate <=> L-Lysine. meso-2,6-Diaminoheptanedioate <=> L-Lysine + CO2 (R00451, EC 4.1.1.20). Catalysed by diaminopimelate decarboxylase: DLM_0144.

Ubiquinone biosynthesis, prokaryotes, chorismate (+ polyprenyl-PP) => ubiquinol (module M00117, partly present):
1. Chorismate <=> 4-Hydroxybenzoate. Reaction R01302. No gene is listed for this step.
2. 4-Hydroxybenzoate + all-trans-Polyprenyl diphosphate <=> 4-Hydroxy-3-polyprenylbenzoate. Reaction R05000. No gene is listed for this step.
3. 4-Hydroxy-3-polyprenylbenzoate <=> 2-Polyprenylphenol. 2-Polyprenylphenol + CO2 <=> 4-Hydroxy-3-polyprenylbenzoate (R04985, EC 4.1.1.98). Catalysed by 4-hydroxy-3-polyprenylbenzoate decarboxylase: DLM_4469; flavin prenyltransferase: DLM_0250.
4. 2-Polyprenylphenol <=> 2-Polyprenyl-6-hydroxyphenol. 2-Polyprenylphenol + NADPH + H+ + Oxygen <=> 2-Polyprenyl-6-hydroxyphenol + NADP+ + H2O (R08768, EC 1.14.13.240). Catalysed by 2-polyprenylphenol 6-hydroxylase: DLM_0989.
